Biosynthesis of secondary metabolites in an organism or community that the file does not name (part 1 of 2)
Subsystem of model_bp3 (SystemsBioinformatics/pub-data), a genome-scale metabolic model of an organism or community that the file does not name. It holds 221 reactions and 237 genes.

reaction | equation | compartment | EC | gene rule | PMID
001211: R10783 (3-Hexenal+NADH+H+<=>3-Hexenol+NAD+) | 3-Hexenal + NADH + H+ ⇌ 3-Hexenol + NAD+ | C 00001 | - | BP2820 or BP2601 | -
003651: R00127 (ATP+AMP<=>2ADP) | ATP + AMP ⇌ 2 ADP | C 00001 | - | BP2769 | -
003644: R00124 (ATP+ADP<=>ADP+ATP) | ⇌ ATP + ADP | C 00001 | - | BP2202 | -
006912: R01771 (ATP+L-Homoserine<=>ADP+O-Phospho-L-homoserine) | L-Homoserine + ATP ⇌ O-Phospho-L-homoserine + ADP | C 00001 | - | BP1084 | -
001000: R04993 (2-Demethylmenaquinone+S-Adenosyl-L-methionine<=>Menaquinone+S-Adenosyl-L-homocysteine) | 2-Demethylmenaquinone + S-Adenosyl-L-methionine ⇌ S-Adenosyl-L-homocysteine + Menaquinone | C 00001 | - | BP0161 | -
004759: R08781 (2-Polyprenyl-3-methyl-5-hydroxy-6-methoxy-1,4-benzoquinone+S-Adenosyl-L-methionine<=>Ubiquinone+S-Adenosyl-L-homocysteine) | 2-Polyprenyl-3-methyl-5-hydroxy-6-methoxy-1,4-benzoquinone + S-Adenosyl-L-methionine ⇌ Ubiquinone + S-Adenosyl-L-homocysteine | C 00001 | - | BP0942 | -
004656: R08769 (2-Polyprenyl-6-hydroxyphenol+S-Adenosyl-L-methionine<=>2-Polyprenyl-6-methoxyphenol+S-Adenosyl-L-homocysteine) | 2-Polyprenyl-6-hydroxyphenol + S-Adenosyl-L-methionine ⇌ 2-Polyprenyl-6-methoxyphenol + S-Adenosyl-L-homocysteine | C 00001 | - | BP0942 | -
000976: R04988 (2-Octaprenyl-6-hydroxyphenol+S-Adenosyl-L-methionine<=>2-Octaprenyl-6-methoxyphenol+S-Adenosyl-L-homocysteine) | S-Adenosyl-L-methionine + 2-Octaprenyl-6-hydroxyphenol ⇌ S-Adenosyl-L-homocysteine + 2-Octaprenyl-6-methoxyphenol | C 00001 | - | BP0942 | -
000987: R04990 (2-Octaprenyl-6-methoxy-1,4-benzoquinone+S-Adenosyl-L-methionine<=>2-Octaprenyl-3-methyl-6-methoxy-1,4-benzoquinone+S-Adenosyl-L-homocysteine) | 2-Octaprenyl-6-methoxy-1,4-benzoquinone + S-Adenosyl-L-methionine ⇌ 2-Octaprenyl-3-methyl-6-methoxy-1,4-benzoquinone + S-Adenosyl-L-homocysteine | C 00001 | - | BP0161 | -
004676: R08774 (2-Polyprenyl-6-methoxy-1,4-benzoquinone+S-Adenosyl-L-methionine<=>2-Polyprenyl-3-methyl-6-methoxy-1,4-benzoquinone+S-Adenosyl-L-homocysteine) | 2-Polyprenyl-6-methoxy-1,4-benzoquinone + S-Adenosyl-L-methionine ⇌ 2-Polyprenyl-3-methyl-6-methoxy-1,4-benzoquinone + S-Adenosyl-L-homocysteine | C 00001 | - | BP0161 | -
010553: R05614 (2-Octaprenyl-3-methyl-5-hydroxy-6-methoxy-1,4-benzoquinone+S-Adenosyl-L-methionine<=>Ubiquinone-8+S-Adenosyl-L-homocysteine) | 2-Octaprenyl-3-methyl-5-hydroxy-6-methoxy-1,4-benzoquinone + S-Adenosyl-L-methionine ⇌ Ubiquinone-8 + S-Adenosyl-L-homocysteine | C 00001 | - | BP0942 | -
001828: R02175 (2-Hexaprenyl-3-methyl-5-hydroxy-6-methoxy-1,4-benzoquinone+S-Adenosyl-L-methionine<=>Ubiquinone-6+S-Adenosyl-L-homocysteine) | S-Adenosyl-L-methionine + 2-Hexaprenyl-3-methyl-5-hydroxy-6-methoxy-1,4-benzoquinone ⇌ S-Adenosyl-L-homocysteine + Ubiquinone-6 | C 00001 | - | BP0942 | -
009577: R03194 (2S-Adenosyl-L-methionine+UroporphyrinogenIII<=>2S-Adenosyl-L-homocysteine+Precorrin2) | 2 S-Adenosyl-L-methionine + Uroporphyrinogen III ⇌ Precorrin 2 + 2 S-Adenosyl-L-homocysteine | C 00001 | - | BP2535 or BP1055 | -
004134: R03947 (Precorrin2+NAD+<=>Sirohydrochlorin+NADH+H+) | Precorrin 2 + NAD+ ⇌ Sirohydrochlorin + NADH + H+ | C 00001 | - | BP1055 | -
002876: R02864 (Siroheme+2H+<=>Fe2++Sirohydrochlorin) | Siroheme + 2 H+ ⇌ Sirohydrochlorin + Fe2+ | C 00001 | - | BP1055 | -
007488: R00310 (Protoporphyrin+Fe2+<=>Heme+2H+) | Protoporphyrin + Fe2+ ⇌ Heme + 2 H+ | C 00001 | - | BP2503 | -
010875: R06859 (2-Phytyl-1,4-naphthoquinone+S-Adenosyl-L-methionine<=>Phylloquinone+S-Adenosyl-L-homocysteine) | S-Adenosyl-L-methionine + 2-Phytyl-1,4-naphthoquinone ⇌ Phylloquinone + S-Adenosyl-L-homocysteine | C 00002 | - | BP0161 | -
001020: R04983 (2-Hexaprenyl-6-methoxy-1,4-benzoquinone+S-Adenosyl-L-methionine<=>2-Hexaprenyl-3-methyl-6-methoxy-1,4-benzoquinone+S-Adenosyl-L-homocysteine) | S-Adenosyl-L-methionine + 2-Hexaprenyl-6-methoxy-1,4-benzoquinone ⇌ 2-Hexaprenyl-3-methyl-6-methoxy-1,4-benzoquinone + S-Adenosyl-L-homocysteine | C 00002 | - | BP0161 | -
001008: R02317 ((S)-2,3,4,5-Tetrahydropyridine-2-carboxylate+H2O<=>L-2-Aminoadipate6-semialdehyde) | (S)-2,3,4,5-Tetrahydropyridine-2-carboxylate + H2O ⇌ L-2-Aminoadipate 6-semialdehyde | C 00001 | - | - | -
010645: R05633 (2-C-Methyl-D-erythritol4-phosphate+CTP<=>4-(Cytidine5'-diphospho)-2-C-methyl-D-erythritol+Diphosphate) | 2-C-Methyl-D-erythritol 4-phosphate + CTP ⇌ 4-(Cytidine 5''-diphospho)-2-C-methyl-D-erythritol + Diphosphate | C 00002 | - | BP0865 | -
010882: R04203 ((2S,3S)-3-Hydroxy-2-methylbutanoyl-CoA+NAD+<=>2-Methylacetoacetyl-CoA+NADH+H+) | (2S,3S)-3-Hydroxy-2-methylbutanoyl-CoA + NAD+ ⇌ NADH + 2-Methylacetoacetyl-CoA + H+ | C 00002 | - | BP1917 | -
006932: R00472 ((S)-Malate+CoA<=>Acetyl-CoA+H2O+Glyoxylate) | CoA + (S)-Malate ⇌ Acetyl-CoA + Glyoxylate + H2O | C 00002 | - | BP3680 | -
003076: R00238 (2Acetyl-CoA<=>CoA+Acetoacetyl-CoA) | 2 Acetyl-CoA ⇌ CoA + Acetoacetyl-CoA | C 00002 | - | BP2099 or BP2557 or BP0422 or BP0332 or BP2059 | -
003069: R00235 (ATP+Acetate+CoA<=>AMP+Diphosphate+Acetyl-CoA) | ATP + CoA + Acetate ⇌ AMP + Acetyl-CoA + Diphosphate | C 00002 | - | BP2409 | -
007284: R07891 (OPC6-CoA+Acetyl-CoA<=>CoA+3-Oxo-OPC8-CoA) | Acetyl-CoA + OPC6-CoA ⇌ CoA + 3-Oxo-OPC8-CoA | C 00002 | - | BP1784 or BP1995 or BP0668 | -
004954: R01213 (alpha-Isopropylmalate+CoA<=>Acetyl-CoA+3-Methyl-2-oxobutanoicacid+H2O) | CoA + alpha-Isopropylmalate ⇌ Acetyl-CoA + 3-Methyl-2-oxobutanoic acid + H2O | C 00002 | - | BP0131 | -
009375: R04441 ((R)-2,3-Dihydroxy-3-methylbutanoate<=>3-Methyl-2-oxobutanoicacid+H2O) | (R)-2,3-Dihydroxy-3-methylbutanoate ⇌ 3-Methyl-2-oxobutanoic acid + H2O | C 00002 | - | BP0289 or BP3043 | -
002345: R04769 (7-O-Acetylsalutaridinol<=>Thebaine+Acetate) | 7-O-Acetylsalutaridinol ⇌ Acetate + Thebaine | C 00001 | - | - | -
009825: R00897 (O-Acetyl-L-serine+Hydrogensulfide<=>L-Cysteine+Acetate) | O-Acetyl-L-serine + Hydrogen sulfide ⇌ L-Cysteine + Acetate | C 00001 | - | BP0958 | -
010961: R00710 (Acetaldehyde+NAD++H2O<=>Acetate+NADH+H+) | Acetaldehyde + NAD+ + H2O ⇌ Acetate + NADH + H+ | C 00001 | - | BP0465 or BP0207 or BP0360 or BP2303 | -
010851: R04208 (ATP+2-(Formamido)-N1-(5'-phosphoribosyl)acetamidine<=>ADP+Orthophosphate+Aminoimidazoleribotide) | ATP + 2-(Formamido)-N1-(5''-phosphoribosyl)acetamidine ⇌ Aminoimidazole ribotide + Orthophosphate + ADP | C 00001 | - | BP0242 | -
004511: R07404 (ATP+Aminoimidazoleribotide+HCO3-<=>ADP+Orthophosphate+5-Carboxyamino-1-(5-phospho-D-ribosyl)imidazole) | Aminoimidazole ribotide + HCO3- + ATP ⇌ 5-Carboxyamino-1-(5-phospho-D-ribosyl)imidazole + Orthophosphate + ADP | C 00001 | - | BP1527 | -
004546: R07405 (5-Carboxyamino-1-(5-phospho-D-ribosyl)imidazole<=>1-(5-Phospho-D-ribosyl)-5-amino-4-imidazolecarboxylate) | 5-Carboxyamino-1-(5-phospho-D-ribosyl)imidazole ⇌ 1-(5-Phospho-D-ribosyl)-5-amino-4-imidazolecarboxylate | C 00001 | - | BP1526 | -
008626: R04591 (ATP+1-(5-Phospho-D-ribosyl)-5-amino-4-imidazolecarboxylate+L-Aspartate<=>ADP+Orthophosphate+1-(5'-Phosphoribosyl)-5-amino-4-(N-succinocarboxamide)-imidazole) | L-Aspartate + 1-(5-Phospho-D-ribosyl)-5-amino-4-imidazolecarboxylate + ATP ⇌ Orthophosphate + 1-(5''-Phosphoribosyl)-5-amino-4-(N-succinocarboxamide)-imidazole + ADP | C 00001 | - | BP1521 | -
008582: R04559 (1-(5'-Phosphoribosyl)-5-amino-4-(N-succinocarboxamide)-imidazole<=>Fumarate+1-(5'-Phosphoribosyl)-5-amino-4-imidazolecarboxamide) | 1-(5''-Phosphoribosyl)-5-amino-4-(N-succinocarboxamide)-imidazole ⇌ 1-(5''-Phosphoribosyl)-5-amino-4-imidazolecarboxamide + Fumarate | C 00001 | - | BP2890 | -
000392: R01086 (N-(L-Arginino)succinate<=>Fumarate+L-Arginine) | N-(L-Arginino)succinate ⇌ Fumarate + L-Arginine | C 00001 | - | BP2702 | -
001840: R02164 (Quinone+Succinate<=>Hydroquinone+Fumarate) | Quinone + Succinate ⇌ Hydroquinone + Fumarate | C 00001 | - | BP2360 or BP2648 or BP2361 | -
006409: R00551 (L-Arginine+H2O<=>L-Ornithine+Urea) | L-Arginine + H2O ⇌ Urea + L-Ornithine | C 00001 | - | BP0538 | -
005697: R00667 (L-Ornithine+2-Oxoglutarate<=>L-Glutamate5-semialdehyde+L-Glutamate) | 2-Oxoglutarate + L-Ornithine ⇌ L-Glutamate + L-Glutamate 5-semialdehyde | C 00001 | - | BP0539 | -
003684: R00114 (2L-Glutamate+NADP+<=>L-Glutamine+2-Oxoglutarate+NADPH+H+) | 2 L-Glutamate + NADP+ ⇌ 2-Oxoglutarate + L-Glutamine + NADPH + H+ | C 00001 | - | BP3753 or BP2926 or BP3754 | -
006346: R00578 (ATP+L-Aspartate+L-Glutamine+H2O<=>AMP+Diphosphate+L-Asparagine+L-Glutamate) | L-Aspartate + L-Glutamine + ATP + H2O ⇌ L-Glutamate + Diphosphate + AMP + L-Asparagine | C 00001 | - | BP3146 | -
008574: R03243 (L-Histidinolphosphate+2-Oxoglutarate<=>3-(Imidazol-4-yl)-2-oxopropylphosphate+L-Glutamate) | 2-Oxoglutarate + L-Histidinol phosphate ⇌ L-Glutamate + 3-(Imidazol-4-yl)-2-oxopropyl phosphate | C 00001 | - | BP3769 or BP2194 | -
000292: R01090 (L-Leucine+2-Oxoglutarate<=>4-Methyl-2-oxopentanoate+L-Glutamate) | 2-Oxoglutarate + L-Leucine ⇌ L-Glutamate + 4-Methyl-2-oxopentanoate | C 00001 | - | BP3571 | -
001100: R02283 (N-Acetylornithine+2-Oxoglutarate<=>N-Acetyl-L-glutamate5-semialdehyde+L-Glutamate) | 2-Oxoglutarate + N-Acetylornithine ⇌ L-Glutamate + N-Acetyl-L-glutamate 5-semialdehyde | C 00001 | - | BP0451 | -
010978: R00734 (L-Tyrosine+2-Oxoglutarate<=>3-(4-Hydroxyphenyl)pyruvate+L-Glutamate) | L-Tyrosine + 2-Oxoglutarate ⇌ L-Glutamate + 3-(4-Hydroxyphenyl)pyruvate | C 00001 | - | BP1319 or BP2292 or BP2194 or BP2858 or BP3769 | -
003106: R00259 (Acetyl-CoA+L-Glutamate<=>CoA+N-Acetyl-L-glutamate) | L-Glutamate + Acetyl-CoA ⇌ N-Acetyl-L-glutamate + CoA | C 00001 | - | BP3807 or BP2335 | -
004155: R02649 (ATP+N-Acetyl-L-glutamate<=>ADP+N-Acetyl-L-glutamate5-phosphate) | ATP + N-Acetyl-L-glutamate ⇌ N-Acetyl-L-glutamate 5-phosphate + ADP | C 00001 | - | BP0383 | -
007720: R00372 (Glycine+2-Oxoglutarate<=>Glyoxylate+L-Glutamate) | 2-Oxoglutarate + Glycine ⇌ L-Glutamate + Glyoxylate | C 00001 | - | BP3685 | -
007731: R00355 (L-Aspartate+2-Oxoglutarate<=>Oxaloacetate+L-Glutamate) | L-Aspartate + 2-Oxoglutarate ⇌ L-Glutamate + Oxaloacetate | C 00001 | - | BP2292 or BP1319 | -
005557: R00694 (L-Phenylalanine+2-Oxoglutarate<=>Phenylpyruvate+L-Glutamate) | 2-Oxoglutarate + L-Phenylalanine ⇌ L-Glutamate + Phenylpyruvate | C 00001 | - | BP3769 or BP2194 or BP1319 or BP2858 or BP2292 | -
004956: R01214 (L-Valine+2-Oxoglutarate<=>3-Methyl-2-oxobutanoicacid+L-Glutamate) | 2-Oxoglutarate + L-Valine ⇌ L-Glutamate + 3-Methyl-2-oxobutanoic acid | C 00001 | - | BP3571 | -
005045: R01226 (5,10-Methylenetetrahydrofolate+3-Methyl-2-oxobutanoicacid+H2O<=>Tetrahydrofolate+2-Dehydropantoate) | 3-Methyl-2-oxobutanoic acid + 5,10-Methylenetetrahydrofolate + H2O ⇌ 2-Dehydropantoate + Tetrahydrofolate | C 00001 | - | BP2850 | -
000087: R02472 ((R)-Pantoate+NADP+<=>2-Dehydropantoate+NADPH+H+) | (R)-Pantoate + NADP+ ⇌ 2-Dehydropantoate + NADPH + H+ | C 00001 | - | BP1360 | -
004975: R01221 (Glycine+Tetrahydrofolate+NAD+<=>5,10-Methylenetetrahydrofolate+Ammonia+CO2+NADH+H+) | Glycine + Tetrahydrofolate + NAD+ ⇌ Ammonia + 5,10-Methylenetetrahydrofolate + CO2 + NADH + H+ | C 00001 | - | BP0197 or BP1126 or BP0995 or BP0195 or BP1729 | -
009580: R00945 (5,10-Methylenetetrahydrofolate+Glycine+H2O<=>Tetrahydrofolate+L-Serine) | 5,10-Methylenetetrahydrofolate + Glycine + H2O ⇌ L-Serine + Tetrahydrofolate | C 00001 | - | BP2952 | -
008595: R04560 (10-Formyltetrahydrofolate+1-(5'-Phosphoribosyl)-5-amino-4-imidazolecarboxamide<=>Tetrahydrofolate+1-(5'-Phosphoribosyl)-5-formamido-4-imidazolecarboxamide) | 10-Formyltetrahydrofolate + 1-(5''-Phosphoribosyl)-5-amino-4-imidazolecarboxamide ⇌ Tetrahydrofolate + 1-(5''-Phosphoribosyl)-5-formamido-4-imidazolecarboxamide | C 00001 | - | BP3416 | -
000102: R01127 (IMP+H2O<=>1-(5'-Phosphoribosyl)-5-formamido-4-imidazolecarboxamide) | IMP + H2O ⇌ 1-(5''-Phosphoribosyl)-5-formamido-4-imidazolecarboxamide | C 00001 | - | BP3416 or BP3416 | -
006779: R01800 (CDP-diacylglycerol+L-Serine<=>CMP+Phosphatidylserine) | L-Serine + CDP-diacylglycerol ⇌ Phosphatidylserine + CMP | C 00001 | - | BP0792 | -
006322: R00586 (L-Serine+Acetyl-CoA<=>O-Acetyl-L-serine+CoA) | L-Serine + Acetyl-CoA ⇌ O-Acetyl-L-serine + CoA | C 00001 | - | BP1972 | -
003561: R02722 (L-Serine+Indoleglycerolphosphate<=>L-Tryptophan+D-Glyceraldehyde3-phosphate+H2O) | Indoleglycerol phosphate + L-Serine ⇌ L-Tryptophan + D-Glyceraldehyde 3-phosphate + H2O | C 00001 | - | BP3589 | -
000410: R01070 (beta-D-Fructose1,6-bisphosphate<=>Glyceronephosphate+D-Glyceraldehyde3-phosphate) | beta-D-Fructose 1,6-bisphosphate ⇌ Glycerone phosphate + D-Glyceraldehyde 3-phosphate | C 00001 | - | BP1519 | -
010194: R00848 (sn-Glycerol3-phosphate+FAD<=>Glyceronephosphate+FADH2) | FAD + sn-Glycerol 3-phosphate ⇌ FADH2 + Glycerone phosphate | C 00001 | - | BP2644 | -
010198: R00844 (sn-Glycerol3-phosphate+NADP+<=>Glyceronephosphate+NADPH+H+) | NADP+ + sn-Glycerol 3-phosphate ⇌ Glycerone phosphate + NADPH + H+ | C 00001 | - | BP0603 | -
010197: R00842 (sn-Glycerol3-phosphate+NAD+<=>Glyceronephosphate+NADH+H+) | sn-Glycerol 3-phosphate + NAD+ ⇌ Glycerone phosphate + NADH + H+ | C 00001 | - | BP0603 | -
006808: R01827 (Sedoheptulose7-phosphate+D-Glyceraldehyde3-phosphate<=>D-Erythrose4-phosphate+beta-D-Fructose6-phosphate) | Sedoheptulose 7-phosphate + D-Glyceraldehyde 3-phosphate ⇌ D-Erythrose 4-phosphate + beta-D-Fructose 6-phosphate | C 00001 | - | BP1451 | -
006759: R01819 (D-Mannose6-phosphate<=>beta-D-Fructose6-phosphate) | D-Mannose 6-phosphate ⇌ beta-D-Fructose 6-phosphate | C 00001 | - | BP0894 | -
003500: R02740 (alpha-D-Glucose6-phosphate<=>beta-D-Fructose6-phosphate) | alpha-D-Glucose 6-phosphate ⇌ beta-D-Fructose 6-phosphate | C 00001 | - | BP3142 | -
006806: R01826 (Phosphoenolpyruvate+D-Erythrose4-phosphate+H2O<=>2-Dehydro-3-deoxy-D-arabino-heptonate7-phosphate+Orthophosphate) | D-Erythrose 4-phosphate + Phosphoenolpyruvate + H2O ⇌ Orthophosphate + 2-Dehydro-3-deoxy-D-arabino-heptonate 7-phosphate | C 00001 | - | BP2908 | -
005563: R00674 (L-Serine+Indole<=>L-Tryptophan+H2O) | Indole + L-Serine ⇌ L-Tryptophan + H2O | C 00001 | - | BP3589 | -
002963: R00220 (L-Serine<=>Pyruvate+Ammonia) | L-Serine ⇌ Ammonia + Pyruvate | C 00001 | - | BP0139 or BP0798 or BP3420 or BP1258 | -
009489: R00985 (Chorismate+Ammonia<=>Anthranilate+Pyruvate+H2O) | Chorismate + Ammonia ⇌ Anthranilate + Pyruvate + H2O | C 00001 | - | BP3264 or BP3263 | -
002869: R00209 (Pyruvate+CoA+NAD+<=>Acetyl-CoA+CO2+NADH+H+) | Pyruvate + CoA + NAD+ ⇌ Acetyl-CoA + CO2 + NADH + H+ | C 00001 | - | BP1121 or BP0995 or BP1126 or BP1729 or BP0629 | -
010006: R04364 (2,3,4,5-Tetrahydrodipicolinate+Acetyl-CoA+H2O<=>N-Acetyl-L-2-amino-6-oxopimelate+CoA) | Acetyl-CoA + 2,3,4,5-Tetrahydrodipicolinate + H2O ⇌ N-Acetyl-L-2-amino-6-oxopimelate + CoA | C 00001 | - | BP0092 | -
007265: R07895 (OPC4-CoA+Acetyl-CoA<=>CoA+3-Oxo-OPC6-CoA) | Acetyl-CoA + OPC4-CoA ⇌ 3-Oxo-OPC6-CoA + CoA | C 00001 | - | BP1995 or BP0668 or BP1784 | -
007275: R07899 ((+)-7-IsojasmonicacidCoA+Acetyl-CoA<=>CoA+3-Oxo-OPC4-CoA) | Acetyl-CoA + (+)-7-Isojasmonic acid CoA ⇌ 3-Oxo-OPC4-CoA + CoA | C 00001 | - | BP1995 or BP1784 or BP0668 | -
007277: R07898 (3-Hydroxy-OPC4-CoA+NAD+<=>3-Oxo-OPC4-CoA+NADH+H+) | 3-Hydroxy-OPC4-CoA + NAD+ ⇌ 3-Oxo-OPC4-CoA + NADH + H+ | C 00001 | - | BP1917 | -
010968: R00742 (ATP+Acetyl-CoA+HCO3-<=>ADP+Orthophosphate+Malonyl-CoA) | HCO3- + Acetyl-CoA + ATP ⇌ Malonyl-CoA + Orthophosphate + ADP | C 00001 | - | BP3181 | -
007525: R00351 (Citrate+CoA<=>Acetyl-CoA+H2O+Oxaloacetate) | Citrate + CoA ⇌ Oxaloacetate + Acetyl-CoA + H2O | C 00001 | - | BP1352 or BP2358 | -
009555: R00927 (Propanoyl-CoA+Acetyl-CoA<=>CoA+2-Methylacetoacetyl-CoA) | Acetyl-CoA + Propanoyl-CoA ⇌ 2-Methylacetoacetyl-CoA + CoA | C 00001 | - | BP0422 or BP1995 or BP2099 or BP0332 or BP2557 or BP2059 or BP0668 or BP1784 | -
007556: R00342 ((S)-Malate+NAD+<=>Oxaloacetate+NADH+H+) | (S)-Malate + NAD+ ⇌ Oxaloacetate + NADH + H+ | C 00001 | - | BP2365 | -
002868: R00200 (ATP+Pyruvate<=>ADP+Phosphoenolpyruvate) | ATP + Pyruvate ⇌ Phosphoenolpyruvate + ADP | C 00001 | - | BP3333 | -
005729: R00658 (2-Phospho-D-glycerate<=>Phosphoenolpyruvate+H2O) | 2-Phospho-D-glycerate ⇌ Phosphoenolpyruvate + H2O | C 00001 | - | BP2386 | -
002923: R00226 ((S)-2-Acetolactate+CO2<=>2Pyruvate) | (S)-2-Acetolactate + CO2 ⇌ 2 Pyruvate | C 00001 | - | BP0467 or BP0789 or BP0784 or BP0790 or BP1860 or BP0773 or BP1538 | -
004934: R01286 (L-Cystathionine+H2O<=>L-Homocysteine+Ammonia+Pyruvate) | L-Cystathionine + H2O ⇌ L-Homocysteine + Ammonia + Pyruvate | C 00001 | - | BP0815 or BP0112 | -
009857: R04405 (5-Methyltetrahydropteroyltri-L-glutamate+L-Homocysteine<=>Tetrahydropteroyltri-L-glutamate+L-Methionine) | L-Homocysteine + 5-Methyltetrahydropteroyltri-L-glutamate ⇌ Tetrahydropteroyltri-L-glutamate + L-Methionine | C 00001 | - | BP2543 | -
003586: R00177 (Orthophosphate+Diphosphate+S-Adenosyl-L-methionine<=>ATP+L-Methionine+H2O) | S-Adenosyl-L-methionine + Orthophosphate + Diphosphate ⇌ L-Methionine + ATP + H2O | C 00001 | - | BP3071 | -
000401: R01073 (N-(5-Phospho-D-ribosyl)anthranilate+Diphosphate<=>Anthranilate+5-Phospho-alpha-D-ribose1-diphosphate) | Diphosphate + N-(5-Phospho-D-ribosyl)anthranilate ⇌ 5-Phospho-alpha-D-ribose 1-diphosphate + Anthranilate | C 00001 | - | BP3262 | -
000412: R01071 (1-(5-Phospho-D-ribosyl)-ATP+Diphosphate<=>ATP+5-Phospho-alpha-D-ribose1-diphosphate) | Diphosphate + 1-(5-Phospho-D-ribosyl)-ATP ⇌ 5-Phospho-alpha-D-ribose 1-diphosphate + ATP | C 00001 | - | BP3767 | -
000372: R01049 (ATP+D-Ribose5-phosphate<=>AMP+5-Phospho-alpha-D-ribose1-diphosphate) | ATP + D-Ribose 5-phosphate ⇌ 5-Phospho-alpha-D-ribose 1-diphosphate + AMP | C 00001 | - | BP3125 | -
001816: R02142 (Xanthosine5'-phosphate+Diphosphate<=>Xanthine+5-Phospho-alpha-D-ribose1-diphosphate) | Xanthosine 5''-phosphate + Diphosphate ⇌ 5-Phospho-alpha-D-ribose 1-diphosphate + Xanthine | C 00001 | - | BP2187 | -
007137: R00479 (Isocitrate<=>Succinate+Glyoxylate) | Isocitrate ⇌ Glyoxylate + Succinate | C 00001 | - | BP2085 | -
006984: R01728 (Prephenate+NAD+<=>3-(4-Hydroxyphenyl)pyruvate+CO2+NADH+H+) | Prephenate + NAD+ ⇌ 3-(4-Hydroxyphenyl)pyruvate + CO2 + NADH + H+ | C 00001 | - | BP0947 | -
007458: R01652 (4-Methyl-2-oxopentanoate+CO2<=>(2S)-2-Isopropyl-3-oxosuccinate) | 4-Methyl-2-oxopentanoate + CO2 ⇌ (2S)-2-Isopropyl-3-oxosuccinate | C 00001 | - | - | -
002381: R03457 (D-erythro-1-(Imidazol-4-yl)glycerol3-phosphate<=>3-(Imidazol-4-yl)-2-oxopropylphosphate+H2O) | D-erythro-1-(Imidazol-4-yl)glycerol 3-phosphate ⇌ 3-(Imidazol-4-yl)-2-oxopropyl phosphate + H2O | C 00001 | - | BP3770 | -
007145: R00483 (ATP+L-Aspartate+Ammonia<=>AMP+Diphosphate+L-Asparagine) | L-Aspartate + ATP + Ammonia ⇌ Diphosphate + AMP + L-Asparagine | C 00001 | - | BP3146 | -
003088: R00268 (Oxalosuccinate<=>2-Oxoglutarate+CO2) | Oxalosuccinate ⇌ 2-Oxoglutarate + CO2 | C 00001 | - | BP2488 | -
008351: R03313 (L-Glutamate5-semialdehyde+Orthophosphate+NADP+<=>L-Glutamyl5-phosphate+NADPH+H+) | L-Glutamate 5-semialdehyde + Orthophosphate + NADP+ ⇌ NADPH + L-Glutamyl 5-phosphate + H+ | C 00001 | - | BP2040 or BP2041 | -
005709: R00671 (L-Ornithine<=>L-Proline+Ammonia) | L-Ornithine ⇌ L-Proline + Ammonia | C 00001 | - | BP1505 or BP0354 | -
004919: R01248 (L-Proline+NAD+<=>(S)-1-Pyrroline-5-carboxylate+NADH+H+) | L-Proline + NAD+ ⇌ (S)-1-Pyrroline-5-carboxylate + NADH + H+ | C 00001 | - | BP1280 | -
005867: R10041 ((E)-Phenylacetaldoxime<=>(Z)-Phenylacetaldehydeoxime) | (E)-Phenylacetaldoxime ⇌ (Z)-Phenylacetaldehyde oxime | C 00001 | - | - | -
005625: R10018 (Papaveroxine<=>Narcotinehemiacetal) | Papaveroxine ⇌ Narcotine hemiacetal | C 00002 | - | - | -
005884: R10034 ((E)-2-Methylpropanaloxime<=>(Z)-2-Methylpropanaloxime) | (E)-2-Methylpropanal oxime ⇌ (Z)-2-Methylpropanal oxime | C 00002 | - | - | -
000855: R02340 (Indoleglycerolphosphate<=>Indole+D-Glyceraldehyde3-phosphate) | Indoleglycerol phosphate ⇌ Indole + D-Glyceraldehyde 3-phosphate | C 00002 | - | BP3589 | -
000811: R01015 (D-Glyceraldehyde3-phosphate<=>Glyceronephosphate) | D-Glyceraldehyde 3-phosphate ⇌ Glycerone phosphate | C 00002 | - | BP0801 | -
006982: R00405 (ATP+Succinate+CoA<=>ADP+Orthophosphate+Succinyl-CoA) | ATP + CoA + Succinate ⇌ Orthophosphate + Succinyl-CoA + ADP | C 00002 | - | BP2540 or BP0672 or BP2541 | -
000589: R08549 (2-Oxoglutarate+CoA+NAD+<=>Succinyl-CoA+CO2+NADH+H+) | CoA + NAD+ + 2-Oxoglutarate ⇌ CO2 + NADH + Succinyl-CoA + H+ | C 00002 | - | BP1124 or BP1729 or BP0995 or BP1126 or BP1125 | -
010845: R04204 ((2S,3S)-3-Hydroxy-2-methylbutanoyl-CoA<=>2-Methylbut-2-enoyl-CoA+H2O) | (2S,3S)-3-Hydroxy-2-methylbutanoyl-CoA ⇌ 2-Methylbut-2-enoyl-CoA + H2O | C 00001 | - | BP1782 or BP3277 or BP3198 or BP2063 or BP0662 or BP0029 or BP1808 or BP0627 or BP3305 or BP0669 or BP0639 or BP2093 or BP0635 or BP0145 or BP0027 or BP3304 or BP2677 or BP1446 or BP2550 or BP1781 or BP1702 or BP1536 or BP0309 or BP0534 or BP3317 or BP3844 | -
010606: R05634 (4-(Cytidine5'-diphospho)-2-C-methyl-D-erythritol+ATP<=>2-Phospho-4-(cytidine5'-diphospho)-2-C-methyl-D-erythritol+ADP) | 4-(Cytidine 5''-diphospho)-2-C-methyl-D-erythritol + ATP ⇌ 2-Phospho-4-(cytidine 5''-diphospho)-2-C-methyl-D-erythritol + ADP | C 00001 | - | BP3126 | -